A KEGG organism pathway
Organism: Alteromonas mediterranea U4 (Prokaryotes > Bacteria > other Gammaproteobacteria > Alteromonas) (part 2 of 2)
Genes are placed on KEGG's reference pathway by orthology. The organism may not use every step.

## Further reactions
Porphobilinogen <=> Hydroxymethylbilane. 4 Porphobilinogen + H2O <=> Hydroxymethylbilane + 4 Ammonia (R00084, EC 2.5.1.61). Catalysed by hydroxymethylbilane synthase: hemC (I607_00640).
Hydroxymethylbilane <=> Uroporphyrinogen III. Hydroxymethylbilane <=> Uroporphyrinogen III + H2O (R03165, EC 4.2.1.75). Catalysed by uroporphyrinogen-III synthase: I607_00635.
Uroporphyrinogen III <=> Precorrin 2. 2 S-Adenosyl-L-methionine + Uroporphyrinogen III <=> 2 S-Adenosyl-L-homocysteine + Precorrin 2 (R03194, EC 2.1.1.107). Catalysed by uroporphyrin-III C-methyltransferase / precorrin-2 dehydrogenase / sirohydrochlorin ferrochelatase: I607_03035; uroporphyrin-III C-methyltransferase: I607_03225; uroporphyrin-III C-methyltransferase: I607_00630.
Precorrin 2 <=> Sirohydrochlorin. Precorrin 2 + NAD+ <=> Sirohydrochlorin + NADH + H+ (R03947, EC 1.3.1.76). Catalysed by uroporphyrin-III C-methyltransferase / precorrin-2 dehydrogenase / sirohydrochlorin ferrochelatase: I607_03035.
Isocitrate <=> Glyoxylate. Isocitrate <=> Succinate + Glyoxylate (R00479, EC 4.1.3.1). Catalysed by isocitrate/methylisocitrate lyase: I607_13185.
Isocitrate <=> 2-Oxoglutarate. Isocitrate + NAD+ <=> 2-Oxoglutarate + CO2 + NADH + H+ (R00709, EC 1.1.1.41). Catalysed by isocitrate dehydrogenase (NAD+): I607_04505.
3-Phospho-D-glycerate <=> 3-Phosphonooxypyruvate. 3-Phospho-D-glycerate + NAD+ <=> 3-Phosphonooxypyruvate + NADH + H+ (R01513, EC 1.1.1.95). Catalysed by D-3-phosphoglycerate dehydrogenase / 2-oxoglutarate reductase: I607_14230.
Glycerone phosphate <=> Methylglyoxal. Glycerone phosphate <=> Methylglyoxal + Orthophosphate (R01016, EC 4.2.3.3). Catalysed by methylglyoxal synthase: mgsA (I607_02380).
D-Ribose 5-phosphate <=> 5-Phospho-alpha-D-ribose 1-diphosphate. ATP + D-Ribose 5-phosphate <=> AMP + 5-Phospho-alpha-D-ribose 1-diphosphate (R01049, EC 2.7.6.1). Catalysed by ribose-phosphate pyrophosphokinase: I607_06930.
Glutaconyl-1-CoA <=> Crotonoyl-CoA. Glutaconyl-1-CoA <=> Crotonoyl-CoA + CO2 (R03028, EC 1.3.8.6, 7.2.4.5). Catalysed by carboxybiotin decarboxylase: I607_05280.
D-Lysine <=> 6-Amino-2-oxohexanoate. D-Lysine + 2-Oxo acid <=> 6-Amino-2-oxohexanoate + D-Amino acid (R02851, EC 2.6.1.21). Catalysed by D-alanine transaminase: I607_10915.
L-Serine <=> O-Acetyl-L-serine. L-Serine + Acetyl-CoA <=> O-Acetyl-L-serine + CoA (R00586, EC 2.3.1.30). Catalysed by serine O-acetyltransferase: I607_00925, I607_13055.
Hydrogen sulfide + O-Acetyl-L-serine <=> Acetate + L-Cysteine. O-Acetyl-L-serine + Hydrogen sulfide <=> L-Cysteine + Acetate (R00897, EC 2.5.1.47). Catalysed by cysteine synthase: I607_05565, I607_10690.
L-Serine <=> 5,10-Methylenetetrahydromethanopterin. L-Serine + 5,6,7,8-Tetrahydromethanopterin <=> 5,10-Methylenetetrahydromethanopterin + Glycine + H2O (R09099, EC 2.1.2.1). Catalysed by glycine hydroxymethyltransferase: glyA.
2-Phospho-D-glycerate <=> 3-Phospho-D-glycerate (R01518, EC 5.4.2.11). Catalysed by 2,3-bisphosphoglycerate-dependent phosphoglycerate mutase: I607_01950.
alpha-D-Glucose 6-phosphate <=> beta-D-Fructose 6-phosphate (R02740, EC 5.3.1.9). Catalysed by glucose-6-phosphate isomerase: pgi.
Homogentisate <=> 4-Maleylacetoacetate. Homogentisate + Oxygen <=> 4-Maleylacetoacetate (R02519, EC 1.13.11.5). Catalysed by homogentisate 1,2-dioxygenase: I607_07125.
4-Maleylacetoacetate <=> 4-Fumarylacetoacetate (R03181, EC 5.2.1.2). Catalysed by maleylacetoacetate isomerase: I607_05345.
4-Hydroxybenzoate <=> Phenol. 4-Hydroxybenzoate <=> Phenol + CO2 (R01238, EC 4.1.1.61). Catalysed by flavin prenyltransferase: I607_01000.
S-(Hydroxymethyl)glutathione <=> S-Formylglutathione. S-(Hydroxymethyl)glutathione + NAD+ <=> S-Formylglutathione + NADH + H+ (R06983, EC 1.1.1.284). Catalysed by S-(hydroxymethyl)glutathione dehydrogenase / alcohol dehydrogenase: I607_14735.
S-Formylglutathione <=> Formate. S-Formylglutathione + H2O <=> Formate + Glutathione (R00527, EC 3.1.2.12). Catalysed by S-formylglutathione hydrolase: I607_16080.
4-Cresol <=> 4-Hydroxybenzaldehyde. 4-Cresol + 4 Oxidized azurin + H2O <=> 4-Hydroxybenzaldehyde + 4 Reduced azurin + 4 H+ (R02675, EC 1.17.9.1). Catalysed by 4-cresol dehydrogenase (hydroxylating) flavoprotein subunit: I607_13235.
2-Dehydro-3-deoxy-D-gluconate <=> (4S)-4,6-Dihydroxy-2,5-dioxohexanoate. 2-Dehydro-3-deoxy-D-gluconate + NAD+ <=> (4S)-4,6-Dihydroxy-2,5-dioxohexanoate + NADH + H+ (R01542, EC 1.1.1.127). Catalysed by 2-dehydro-3-deoxy-D-gluconate 5-dehydrogenase: I607_11580.
L-Aspartate 4-semialdehyde <=> (2S,4S)-4-Hydroxy-2,3,4,5-tetrahydrodipicolinate. L-Aspartate 4-semialdehyde + Pyruvate <=> (2S,4S)-4-Hydroxy-2,3,4,5-tetrahydrodipicolinate + H2O (R10147, EC 4.3.3.7). Catalysed by 4-hydroxy-tetrahydrodipicolinate synthase: I607_10545.
3-Hydroxypimeloyl-CoA <=> 3-Oxopimeloyl-CoA. 3-Hydroxypimeloyl-CoA + NAD+ <=> 3-Oxopimeloyl-CoA + NADH + H+ (R05305, EC 1.1.1.35). Catalysed by 3-hydroxyacyl-CoA dehydrogenase / enoyl-CoA hydratase / 3-hydroxybutyryl-CoA epimerase: fadJ; 3-hydroxyacyl-CoA dehydrogenase: I607_08095.
3-Oxopimeloyl-CoA <=> Glutaryl-CoA. 3-Oxopimeloyl-CoA + CoA <=> Glutaryl-CoA + Acetyl-CoA (R05586, EC 2.3.1.16). Catalysed by acetyl-CoA acyltransferase: I607_08100, fadI.
Xanthine <=> Urate. Xanthine + NAD+ + H2O <=> Urate + NADH + H+ (R02103, EC 1.17.1.4). Catalysed by xanthine dehydrogenase YagR molybdenum-binding subunit: I607_13695; xanthine dehydrogenase YagS FAD-binding subunit: I607_13690; xanthine dehydrogenase small subunit: I607_07275; xanthine dehydrogenase large subunit: I607_07270; xanthine dehydrogenase YagT iron-sulfur-binding subunit: I607_13685.
5-Hydroxyisourate <=> 5-Hydroxy-2-oxo-4-ureido-2,5-dihydro-1H-imidazole-5-carboxylate. 5-Hydroxyisourate + H2O <=> 5-Hydroxy-2-oxo-4-ureido-2,5-dihydro-1H-imidazole-5-carboxylate (R06601, EC 3.5.2.17). Catalysed by 5-hydroxyisourate hydrolase: I607_07255.
5-Hydroxy-2-oxo-4-ureido-2,5-dihydro-1H-imidazole-5-carboxylate <=> (S)-Allantoin. 5-Hydroxy-2-oxo-4-ureido-2,5-dihydro-1H-imidazole-5-carboxylate <=> (S)-Allantoin + CO2 (R06604, EC 4.1.1.97). Catalysed by 2-oxo-4-hydroxy-4-carboxy-5-ureidoimidazoline decarboxylase: I607_07260.
(S)-Allantoin <=> Allantoate. (S)-Allantoin + H2O <=> Allantoate (R02425, EC 3.5.2.5). Catalysed by allantoinase: I607_07290.
Urea <=> HCO3- + Ammonia. Urea + 2 H2O <=> HCO3- + 2 Ammonia (R13420, EC 3.5.1.5). Catalysed by urease subunit alpha: ureC (I607_14025); urease subunit beta: I607_14030; urease subunit gamma: ureA (I607_14035).
Ammonia <=> L-Glutamine. ATP + L-Glutamate + Ammonia <=> ADP + Orthophosphate + L-Glutamine (R00253, EC 6.3.1.2). Catalysed by glutamine synthetase: I607_15195.
Allantoate <=> (S)-Ureidoglycine. Allantoate + H2O <=> (S)-Ureidoglycine + Ammonia + CO2 (R02423, EC 3.5.3.9). Catalysed by allantoate deiminase: I607_07355.
Acrylic acid <=> Acrylamide. Acrylic acid + Ammonia <=> Acrylamide + H2O (R05551, EC 3.5.1.4). Catalysed by amidase: I607_07375, I607_18385.
3'-Phosphoadenylyl sulfate <=> Adenylyl sulfate. 3'-Phosphoadenylyl sulfate + H2O <=> Adenylyl sulfate + Orthophosphate (R00508, EC 3.1.3.7). Catalysed by 3'(2'), 5'-bisphosphate nucleotidase: I607_05875, I607_18575.
Hydrogen sulfide <=> Polysulfide. n Hydrogen sulfide + n Quinone <=> Polysulfide + n Hydroquinone (R10152, EC 1.8.5.4). Catalysed by sulfide:quinone oxidoreductase: I607_00410.
Thiosulfate <=> Sulfite. Thiosulfate + Cyanide ion <=> Sulfite + Thiocyanate (R01931, EC 2.8.1.1). Catalysed by thiosulfate/3-mercaptopyruvate sulfurtransferase: I607_10195; thiosulfate sulfurtransferase: I607_00310; thiosulfate sulfurtransferase: I607_15030.
Parapyruvate <=> Pyruvate. Parapyruvate <=> 2 Pyruvate (R00008, EC 4.1.3.17). Catalysed by 4-hydroxy-4-methyl-2-oxoglutarate aldolase: I607_17540.
D-Glucose 1-phosphate <=> UDP-glucose. UTP + D-Glucose 1-phosphate <=> Diphosphate + UDP-glucose (R00289, EC 2.7.7.9). Catalysed by UTP--glucose-1-phosphate uridylyltransferase: I607_04495.
UDP-glucose <=> UDP-glucuronate. UDP-glucose + H2O + 2 NAD+ <=> UDP-glucuronate + 2 NADH + 2 H+ (R00286, EC 1.1.1.22). Catalysed by UDPglucose 6-dehydrogenase: I607_16655.
4-Carboxy-4-hydroxy-2-oxoadipate <=> Pyruvate + Oxaloacetate. 4-Carboxy-4-hydroxy-2-oxoadipate <=> Oxaloacetate + Pyruvate (R00350, EC 4.1.3.17). Catalysed by 4-hydroxy-4-methyl-2-oxoglutarate aldolase: I607_17540.
O-Phospho-L-serine <=> L-Serine. O-Phospho-L-serine + H2O <=> L-Serine + Orthophosphate (R00582, EC 3.1.3.3). Catalysed by phosphoserine phosphatase: I607_12620.
(R)-Lactate <=> Pyruvate. (R)-Lactate + NAD+ <=> Pyruvate + NADH + H+ (R00704, EC 1.1.1.28). Catalysed by D-lactate dehydrogenase (quinone): I607_12460, I607_15735; D-lactate dehydrogenase: I607_09275.
Ethanol <=> Acetaldehyde. Ethanol + NADP+ <=> Acetaldehyde + NADPH + H+ (R00746, EC 1.1.1.2). Catalysed by alcohol/geraniol dehydrogenase (NADP+): I607_06915.
Ethanol <=> Acetaldehyde. Ethanol + NAD+ <=> Acetaldehyde + NADH + H+ (R00754, EC 1.1.1.1). Catalysed by S-(hydroxymethyl)glutathione dehydrogenase / alcohol dehydrogenase: I607_14735.
D-Fructose 1-phosphate <=> Glycerone phosphate. D-Fructose 1-phosphate <=> Glycerone phosphate + D-Glyceraldehyde (R02568, EC 4.1.2.13). Catalysed by fructose-bisphosphate aldolase, class I: I607_03980.
alpha-D-Glucose <=> beta-D-Glucose (R01602, EC 5.1.3.3). Catalysed by aldose 1-epimerase: I607_01085.
beta-D-Glucose <=> beta-D-Glucose 6-phosphate. ATP + beta-D-Glucose <=> ADP + beta-D-Glucose 6-phosphate (R01600, EC 2.7.1.2). Catalysed by glucokinase: I607_11475.
alpha-D-Glucose <=> alpha-D-Glucose 6-phosphate. ATP + alpha-D-Glucose <=> ADP + alpha-D-Glucose 6-phosphate (R01786, EC 2.7.1.2). Catalysed by glucokinase: I607_11475.
D-Glucose 1-phosphate <=> alpha-D-Glucose 6-phosphate (R00959, EC 5.4.2.2). Catalysed by phosphoglucomutase: I607_07045.
Butanoyl-CoA <=> Crotonoyl-CoA. Butanoyl-CoA + NAD+ <=> Crotonoyl-CoA + NADH + H+ (R01171, EC 1.3.1.44). Catalysed by enoyl-[acyl-carrier protein] reductase / trans-2-enoyl-CoA reductase (NAD+): I607_16415.
D-Glucuronate <=> D-Fructuronate (R01482, EC 5.3.1.12). Catalysed by glucuronate isomerase: I607_11615.
Pyridoxamine <=> Pyridoxal. Pyridoxamine + H2O + Oxygen <=> Pyridoxal + Ammonia + Hydrogen peroxide (R01710, EC 1.4.3.5). Catalysed by pyridoxamine 5'-phosphate oxidase: I607_08055, I607_12635.
Pyridoxine <=> Pyridoxal. Pyridoxine + Oxygen <=> Pyridoxal + Hydrogen peroxide (R01711, EC 1.4.3.5). Catalysed by pyridoxamine 5'-phosphate oxidase: I607_08055, I607_12635.
L-Homoserine <=> O-Phospho-L-homoserine. ATP + L-Homoserine <=> ADP + O-Phospho-L-homoserine (R01771, EC 2.7.1.39). Catalysed by homoserine kinase: I607_14715.
O-Phospho-L-homoserine <=> L-Threonine. O-Phospho-L-homoserine + H2O <=> L-Threonine + Orthophosphate (R01466, EC 4.2.3.1). Catalysed by threonine synthase: I607_14710.
L-Homoserine <=> L-Aspartate 4-semialdehyde. L-Homoserine + NAD+ <=> L-Aspartate 4-semialdehyde + NADH + H+ (R01773, EC 1.1.1.3). Catalysed by bifunctional aspartokinase / homoserine dehydrogenase 1: thrA.
L-Homoserine <=> L-Aspartate 4-semialdehyde. L-Homoserine + NADP+ <=> L-Aspartate 4-semialdehyde + NADPH + H+ (R01775, EC 1.1.1.3). Catalysed by bifunctional aspartokinase / homoserine dehydrogenase 1: thrA.
L-Homoserine <=> O-Succinyl-L-homoserine. Succinyl-CoA + L-Homoserine <=> CoA + O-Succinyl-L-homoserine (R01777, EC 2.3.1.46). Catalysed by homoserine O-acetyltransferase/O-succinyltransferase: I607_06695; homoserine O-succinyltransferase/O-acetyltransferase: I607_05185.
Pectin <=> Pectate. Pectin + n H2O <=> n Methanol + Pectate (R02362, EC 3.1.1.11). Catalysed by pectinesterase: I607_11660.
Pectate <=> 4-(4-Deoxy-alpha-D-gluc-4-enuronosyl)-D-galacturonate. Pectate <=> 4-(4-Deoxy-alpha-D-gluc-4-enuronosyl)-D-galacturonate + Pectate (R02361, EC 4.2.2.2). Catalysed by pectate lyase: I607_09395, I607_09400.
D-Mannonate <=> D-Fructuronate. D-Mannonate + NAD+ <=> D-Fructuronate + NADH + H+ (R02454, EC 1.1.1.57). Catalysed by fructuronate reductase: I607_11620.
N-Succinyl-LL-2,6-diaminoheptanedioate <=> LL-2,6-Diaminoheptanedioate. N-Succinyl-LL-2,6-diaminoheptanedioate + H2O <=> Succinate + LL-2,6-Diaminoheptanedioate (R02734, EC 3.5.1.18). Catalysed by succinyl-diaminopimelate desuccinylase: I607_07090, I607_12845.
LL-2,6-Diaminoheptanedioate <=> meso-2,6-Diaminoheptanedioate (R02735, EC 5.1.1.7). Catalysed by diaminopimelate epimerase: dapF (I607_00945).
meso-2,6-Diaminoheptanedioate <=> L-Lysine. meso-2,6-Diaminoheptanedioate <=> L-Lysine + CO2 (R00451, EC 4.1.1.20). Catalysed by diaminopimelate decarboxylase: I607_00950.
Geraniol <=> Geranial. Geraniol + NADP+ <=> Geranial + NADPH + H+ (R03581, EC 1.1.1.183). Catalysed by alcohol/geraniol dehydrogenase (NADP+): I607_06915.
3-Hydroxy-3-(4-methylpent-3-en-1-yl)glutaryl-CoA <=> 7-Methyl-3-oxo-6-octenoyl-CoA. 3-Hydroxy-3-(4-methylpent-3-en-1-yl)glutaryl-CoA <=> 7-Methyl-3-oxo-6-octenoyl-CoA + Acetate (R08090, EC 4.1.3.4). Catalysed by hydroxymethylglutaryl-CoA lyase: I607_07730.
7-Methyl-3-oxo-6-octenoyl-CoA <=> 5-Methylhex-4-enoyl-CoA + Acetyl-CoA. 7-Methyl-3-oxo-6-octenoyl-CoA + CoA <=> 5-Methylhex-4-enoyl-CoA + Acetyl-CoA (R08091, EC 2.3.1.16). Catalysed by acetyl-CoA acyltransferase: I607_08100, fadI.
(2E)-5-Methylhexa-2,4-dienoyl-CoA <=> 3-Hydroxy-5-methylhex-4-enoyl-CoA. (2E)-5-Methylhexa-2,4-dienoyl-CoA + H2O <=> 3-Hydroxy-5-methylhex-4-enoyl-CoA (R08093, EC 4.2.1.17). Catalysed by 3-hydroxyacyl-CoA dehydrogenase / enoyl-CoA hydratase / 3-hydroxybutyryl-CoA epimerase: fadJ.
3-Hydroxy-5-methylhex-4-enoyl-CoA <=> 5-Methyl-3-oxo-4-hexenoyl-CoA. 3-Hydroxy-5-methylhex-4-enoyl-CoA + NAD+ <=> 5-Methyl-3-oxo-4-hexenoyl-CoA + NADH + H+ (R08094, EC 1.1.1.35). Catalysed by 3-hydroxyacyl-CoA dehydrogenase / enoyl-CoA hydratase / 3-hydroxybutyryl-CoA epimerase: fadJ.
5-Methyl-3-oxo-4-hexenoyl-CoA <=> 3-Methylcrotonyl-CoA. 5-Methyl-3-oxo-4-hexenoyl-CoA + CoA <=> 3-Methylcrotonyl-CoA + Acetyl-CoA (R08095, EC 2.3.1.16). Catalysed by acetyl-CoA acyltransferase: I607_08100, fadI.
O-Phospho-L-serine <=> 3-Phosphonooxypyruvate. O-Phospho-L-serine + 2-Oxoglutarate <=> 3-Phosphonooxypyruvate + L-Glutamate (R04173, EC 2.6.1.52). Catalysed by phosphoserine aminotransferase: I607_10480.
2,3,4,5-Tetrahydrodipicolinate <=> (2S,4S)-4-Hydroxy-2,3,4,5-tetrahydrodipicolinate. 2,3,4,5-Tetrahydrodipicolinate + NAD+ + H2O <=> (2S,4S)-4-Hydroxy-2,3,4,5-tetrahydrodipicolinate + NADH + H+ (R04198, EC 1.17.1.8). Catalysed by 4-hydroxy-tetrahydrodipicolinate reductase: I607_06755.
2,3,4,5-Tetrahydrodipicolinate <=> (2S,4S)-4-Hydroxy-2,3,4,5-tetrahydrodipicolinate. 2,3,4,5-Tetrahydrodipicolinate + NADP+ + H2O <=> (2S,4S)-4-Hydroxy-2,3,4,5-tetrahydrodipicolinate + NADPH + H+ (R04199, EC 1.17.1.8). Catalysed by 4-hydroxy-tetrahydrodipicolinate reductase: I607_06755.
2,3,4,5-Tetrahydrodipicolinate <=> N-Succinyl-2-L-amino-6-oxoheptanedioate. Succinyl-CoA + 2,3,4,5-Tetrahydrodipicolinate + H2O <=> CoA + N-Succinyl-2-L-amino-6-oxoheptanedioate (R04365, EC 2.3.1.117). Catalysed by 2,3,4,5-tetrahydropyridine-2,6-dicarboxylate N-succinyltransferase: dapD (I607_04580).
N-Succinyl-LL-2,6-diaminoheptanedioate <=> N-Succinyl-2-L-amino-6-oxoheptanedioate. N-Succinyl-LL-2,6-diaminoheptanedioate + 2-Oxoglutarate <=> N-Succinyl-2-L-amino-6-oxoheptanedioate + L-Glutamate (R04475, EC 2.6.1.17). Catalysed by acetylornithine/N-succinyldiaminopimelate aminotransferase: argD (I607_02220).
Ethanol <=> Acetaldehyde. Ethanol + 2 Ferricytochrome c <=> 2 Ferrocytochrome c + Acetaldehyde + 2 H+ (R05198, EC 1.1.2.8). Catalysed by alcohol dehydrogenase (cytochrome c): I607_15570.
1,2-Dichloroethane <=> 2-Chloroethanol. 1,2-Dichloroethane + H2O <=> 2-Chloroethanol + Hydrochloric acid (R05284, EC 3.8.1.5). Catalysed by haloalkane dehalogenase: I607_08090.
2-Chloroethanol <=> Chloroacetaldehyde. 2-Chloroethanol + 2 Ferricytochrome c <=> Chloroacetaldehyde + 2 Ferrocytochrome c + 2 H+ (R05285, EC 1.1.2.8). Catalysed by alcohol dehydrogenase (cytochrome c): I607_15570.
Chloroacetaldehyde <=> Chloroacetic acid. Chloroacetaldehyde + NAD+ + H2O <=> Chloroacetic acid + NADH + H+ (R05286, EC 1.2.1.3). Catalysed by aldehyde dehydrogenase (NAD+): I607_02635.
Chloroacetic acid <=> Glycolate. Chloroacetic acid + H2O <=> Glycolate + Hydrochloric acid (R05287, EC 3.8.1.2). Catalysed by 2-haloacid dehalogenase: I607_01860, I607_07960.
trans-1,3-Dichloropropene <=> trans-3-Chloro-2-propene-1-ol. trans-1,3-Dichloropropene + H2O <=> trans-3-Chloro-2-propene-1-ol + Hydrochloric acid (R05367, EC 3.8.1.5). Catalysed by haloalkane dehalogenase: I607_08090.
trans-3-Chloro-2-propene-1-ol <=> trans-3-Chloroallyl aldehyde. trans-3-Chloro-2-propene-1-ol + NAD+ <=> trans-3-Chloroallyl aldehyde + NADH + H+ (R05233, EC 1.1.1.1). Catalysed by S-(hydroxymethyl)glutathione dehydrogenase / alcohol dehydrogenase: I607_14735.
trans-3-Chloroallyl aldehyde <=> trans-3-Chloroacrylic acid. trans-3-Chloroallyl aldehyde + H2O <=> trans-3-Chloroacrylic acid + 2 H+ (R05237, EC 1.2.1.3). Catalysed by aldehyde dehydrogenase (NAD+): I607_02635.
cis-1,3-Dichloropropene <=> cis-3-Chloro-2-propene-1-ol. cis-1,3-Dichloropropene + H2O <=> cis-3-Chloro-2-propene-1-ol + Hydrochloric acid (R05368, EC 3.8.1.5). Catalysed by haloalkane dehalogenase: I607_08090.
cis-3-Chloro-2-propene-1-ol <=> cis-3-Chloroallyl aldehyde. cis-3-Chloro-2-propene-1-ol + NAD+ <=> cis-3-Chloroallyl aldehyde + NADH + H+ (R05234, EC 1.1.1.1). Catalysed by S-(hydroxymethyl)glutathione dehydrogenase / alcohol dehydrogenase: I607_14735.
cis-3-Chloroallyl aldehyde <=> cis-3-Chloroacrylic acid. cis-3-Chloroallyl aldehyde + H2O <=> cis-3-Chloroacrylic acid + 2 H+ (R05238, EC 1.2.1.3). Catalysed by aldehyde dehydrogenase (NAD+): I607_02635.
1,3,4,6-Tetrachloro-1,4-cyclohexadiene <=> 2,4,5-Trichloro-2,5-cyclohexadiene-1-ol. 1,3,4,6-Tetrachloro-1,4-cyclohexadiene + H2O <=> 2,4,5-Trichloro-2,5-cyclohexadiene-1-ol + Hydrochloric acid (R05369, EC 3.8.1.5). Catalysed by haloalkane dehalogenase: I607_08090.
2,4,5-Trichloro-2,5-cyclohexadiene-1-ol <=> 2,5-Dichloro-2,5-cyclohexadiene-1,4-diol. 2,4,5-Trichloro-2,5-cyclohexadiene-1-ol + H2O <=> 2,5-Dichloro-2,5-cyclohexadiene-1,4-diol + Hydrochloric acid (R05370, EC 3.8.1.5). Catalysed by haloalkane dehalogenase: I607_08090.
Benzoylacetyl-CoA <=> Benzoyl-CoA. Benzoylacetyl-CoA + CoA <=> Benzoyl-CoA + Acetyl-CoA (R05506, EC 2.3.1.16). Catalysed by acetyl-CoA acyltransferase: I607_08100, fadI.
D-Mannonate <=> 2-Dehydro-3-deoxy-D-gluconate. D-Mannonate <=> 2-Dehydro-3-deoxy-D-gluconate + H2O (R05606, EC 4.2.1.8). Catalysed by mannonate dehydratase: I607_15380.
1-Hydroxymethylnaphthalene <=> 1-Naphthaldehyde. 1-Hydroxymethylnaphthalene + NAD+ <=> 1-Naphthaldehyde + NADH + H+ (R06917, EC 1.1.1.1). Catalysed by S-(hydroxymethyl)glutathione dehydrogenase / alcohol dehydrogenase: I607_14735.
(2-Naphthyl)methanol <=> 2-Naphthaldehyde. (2-Naphthyl)methanol + NAD+ <=> 2-Naphthaldehyde + NADH + H+ (R06927, EC 1.1.1.1). Catalysed by S-(hydroxymethyl)glutathione dehydrogenase / alcohol dehydrogenase: I607_14735.
2-Phenylacetamide <=> Phenylacetic acid. 2-Phenylacetamide + H2O <=> Phenylacetic acid + Ammonia (R02540, EC 3.5.1.4). Catalysed by amidase: I607_07375, I607_18385.
beta-1,2,3,4,5,6-Hexachlorocyclohexane <=> beta-2,3,4,5,6-Pentachlorocyclohexanol. beta-1,2,3,4,5,6-Hexachlorocyclohexane + H2O <=> beta-2,3,4,5,6-Pentachlorocyclohexanol + Hydrochloric acid (R07669, EC 3.8.1.5). Catalysed by haloalkane dehalogenase: I607_08090.
beta-2,3,4,5,6-Pentachlorocyclohexanol <=> beta-2,3,5,6-Tetrachloro-1,4-cyclohexanediol. beta-2,3,4,5,6-Pentachlorocyclohexanol + H2O <=> beta-2,3,5,6-Tetrachloro-1,4-cyclohexanediol + Hydrochloric acid (R07670, EC 3.8.1.5). Catalysed by haloalkane dehalogenase: I607_08090.
Thiobenzamide <=> Thiobenzamide S-oxide. Thiobenzamide + Oxygen + NADPH + H+ <=> Thiobenzamide S-oxide + NADP+ + H2O (R07836, EC 1.14.13.-). Catalysed by monooxygenase: I607_13050.
Thiobenzamide S-oxide <=> Thiobenzamide S,S-dioxide. Thiobenzamide S-oxide + NADPH + H+ + Oxygen <=> Thiobenzamide S,S-dioxide + NADP+ + H2O (R07837, EC 1.14.13.-). Catalysed by monooxygenase: I607_13050.
Benzamide <=> Benzoate. Benzamide + H2O <=> Benzoate + Ammonia (R05590, EC 3.5.1.4). Catalysed by amidase: I607_07375, I607_18385.
Trinitrotoluene <=> 4-Hydroxylamino-2,6-dinitrotoluene. Trinitrotoluene + 2 NADPH + 2 H+ <=> 4-Hydroxylamino-2,6-dinitrotoluene + 2 NADP+ + H2O (R08014, EC 1.-.-.-). Catalysed by N-ethylmaleimide reductase: I607_15080.
2,4-Diamino-6-nitrotoluene <=> 2,4-Diamino-6-hydroxylaminotoluene (R08034, EC 1.12.99.6). Catalysed by hydrogenase large subunit: I607_01505; hydrogenase small subunit: I607_01500.
Trinitrotoluene <=> 4-Hydroxylamino-2,6-dinitrotoluene. Trinitrotoluene + 2 NADH + 2 H+ <=> 4-Hydroxylamino-2,6-dinitrotoluene + 2 NAD+ + H2O (R08017, EC 1.-.-.-). Catalysed by N-ethylmaleimide reductase: I607_15080.
Trinitrotoluene <=> 2-Hydroxylamino-4,6-dinitrotoluene. Trinitrotoluene + 2 NADH + 2 H+ <=> 2-Hydroxylamino-4,6-dinitrotoluene + 2 NAD+ + H2O (R08042, EC 1.-.-.-). Catalysed by N-ethylmaleimide reductase: I607_15080.
Nerol <=> cis-Citral. Nerol + NADP+ <=> cis-Citral + NADPH + H+ (R08083, EC 1.1.1.183). Catalysed by alcohol/geraniol dehydrogenase (NADP+): I607_06915.
2,4-Dimethylphenol <=> 4-Hydroxy-3-methylbenzaldehyde. 2,4-Dimethylphenol + 4 Oxidized azurin + H2O <=> 4-Hydroxy-3-methylbenzaldehyde + 4 Reduced azurin + 4 H+ (R11194, EC 1.17.9.1). Catalysed by 4-cresol dehydrogenase (hydroxylating) flavoprotein subunit: I607_13235.
Oxamate <=> Ammonia + Oxalate. Oxamate + H2O <=> Oxalate + Ammonia (R11617, EC 3.5.1.126). Catalysed by oxamate amidohydrolase: I607_07370.
3,24-Dioxocholest-4-en-26-oyl-CoA <=> 3-Oxochol-4-en-24-oyl-CoA. 3,24-Dioxocholest-4-en-26-oyl-CoA + CoA <=> 3-Oxochol-4-en-24-oyl-CoA + Propanoyl-CoA (R13467, EC 2.3.1.16). Catalysed by acetyl-CoA acyltransferase: I607_08100, fadI.
3,22-Dioxochol-4-en-24-oyl-CoA <=> 3-Oxopregnene-20-carboxyl-CoA. 3,22-Dioxochol-4-en-24-oyl-CoA + CoA <=> 3-Oxopregnene-20-carboxyl-CoA + Acetyl-CoA (R13471, EC 2.3.1.16). Catalysed by acetyl-CoA acyltransferase: I607_08100, fadI.
3-[(3aS,4S,5R,7aS)-5-Hydroxy-7a-methyl-1-oxooctahydro-1H-inden-4-yl]-3-oxopropanoyl-CoA <=> (3aS,4S,5R,7aS)-5-Hydroxy-7a-methyl-1-oxooctahydro-1H-indene-4-carboxyl-CoA + Acetyl-CoA. 3-[(3aS,4S,5R,7aS)-5-Hydroxy-7a-methyl-1-oxooctahydro-1H-inden-4-yl]-3-oxopropanoyl-CoA + CoA <=> (3aS,4S,5R,7aS)-5-Hydroxy-7a-methyl-1-oxooctahydro-1H-indene-4-carboxyl-CoA + Acetyl-CoA (R13479, EC 2.3.1.16). Catalysed by acetyl-CoA acyltransferase: I607_08100, fadI.
9-Carboxy-6-methyl-3,7-dioxononanoyl-CoA <=> 7-Carboxy-4-methyl-5-oxoheptanoyl-CoA. 9-Carboxy-6-methyl-3,7-dioxononanoyl-CoA + CoA <=> 7-Carboxy-4-methyl-5-oxoheptanoyl-CoA + Acetyl-CoA (R13483, EC 2.3.1.16). Catalysed by acetyl-CoA acyltransferase: I607_08100, fadI.

## Other genes on the map
I607_11585: 5-keto-4-deoxyuronate isomerase [K01815; EC 5.3.1.17]

This pathway is Microbial metabolism in diverse environments - Alteromonas mediterranea U4.
KEGG pathway amal01120

## Modules complete in this genome
Pentose phosphate pathway (Pentose phosphate cycle) (M00004)
Pentose phosphate pathway, oxidative phase, glucose-6P => ribulose-5P (M00006)
Pentose phosphate pathway, non-oxidative phase, fructose-6P => ribose-5P (M00007)
Entner-Doudoroff pathway, glucose-6P => glyceraldehyde-3P + pyruvate (M00008)
Assimilatory sulfate reduction, sulfate => H2S (M00176)
Phosphate acetyltransferase-acetate kinase pathway, acetyl-CoA => acetate (M00579)
CAM (Crassulacean acid metabolism), dark (M00168)
Methylcitrate cycle (M00982)

## Related pathways
Glycolysis / Gluconeogenesis; Citrate cycle (TCA cycle); Pentose phosphate pathway; Fructose and mannose metabolism; Ascorbate and aldarate metabolism; Purine metabolism; Glycine, serine and threonine metabolism; Lysine biosynthesis; Lysine degradation; Tyrosine metabolism; Phenylalanine metabolism; Chlorocyclohexane and chlorobenzene degradation; Benzoate degradation; Inositol phosphate metabolism; Pyruvate metabolism; Toluene degradation; Chloroalkane and chloroalkene degradation; Naphthalene degradation; Aminobenzoate degradation; Glyoxylate and dicarboxylate metabolism; Nitrotoluene degradation; Styrene degradation; Methane metabolism; Carbon fixation by Calvin cycle; Other carbon fixation pathways; Vitamin B6 metabolism; Nicotinate and nicotinamide metabolism; Limonene degradation; Pinene, camphor and geraniol degradation; Nitrogen metabolism; Sulfur metabolism; Caprolactam degradation
